AGORA2 Enterococcus faecalis B1586: Glutamate metabolism
Organism: Enterococcus faecalis B1586
6 reactions and 6 genes.

1. glutamate racemase, EC 5.1.1.3
   D-Glutamate ⇌ L-glutamate  (cytosol)
   Genes: 1157345.3.2117.peg

2. L-Alanine Transaminase, EC 2.6.1.2
   2-Oxoglutarate + L-alanine ⇌ L-glutamate + Pyruvate  (cytosol)
   Genes: 1157345.3.2301.peg

3. Glutamine Synthetase, EC 6.3.1.2
   ATP + L-glutamate + Ammonium → ADP + L-glutamine + H+ + phosphate  (cytosol)
   Genes: 1157345.3.14_18.peg

4. L-Glutamate:NADP+ oxidoreductase (transaminating), EC 1.4.1.13
   2 L-glutamate + NADP+ ⇌ 2-Oxoglutarate + L-glutamine + H+ + NADPH  (cytosol)
   Genes: (S99_RS05520 or S99_RS05620) and unknown gene

5. glutamate synthase (NADH2), EC 1.4.1.13
   2-Oxoglutarate + L-glutamine + H+ + NADH → 2 L-glutamate + NAD+  (cytosol)
   Genes: 1157345.3.301_2.peg

6. 1-pyrroline-5-carboxylate dehydrogenase, EC 1.5.1.12
   1-Pyrroline-5-carboxylate + 2 H2O + NAD+ → L-glutamate + H+ + NADH  (cytosol)